Glycolysis / Gluconeogenesis in Lactobacillus crispatus
Subsystem of Lactobacillus crispatus 125-2-CHN (Tjmoutinho/Lactobacillus), a genome-scale metabolic model of Lactobacillus crispatus. It holds 17 reactions and 24 genes.
The model file names no subsystems; reactions are grouped by the subsystem or pathway that their identifiers have in BiGG, VMH, KEGG or MetaCyc, so a group may be only a fragment of its pathway.

reaction | equation | compartment | EC | gene rule | PMID
rxn00247_c: ATP:oxaloacetate carboxy-lyase (transphosphorylating;phosphoenolpyruvate-forming) | ATP + Oxaloacetate => ADP + CO2 + Phosphoenolpyruvate | cytosol | 4.1.1.49 | 575595_._3_._peg_._1917 | -
rxn00519_c: ITP:oxaloacetate carboxy-lyase (adding ITP; phosphoenolpyruvate-forming) | Oxaloacetate + ITP <=> CO2 + Phosphoenolpyruvate + IDP | cytosol | 4.1.1.32 | 575595_._3_._peg_._170 | -
rxn00148_c: ATP:pyruvate 2-O-phosphotransferase | ATP + Pyruvate <=> ADP + Phosphoenolpyruvate + H+ | cytosol | 2.7.1.40 | 575595_._3_._peg_._189 | -
rxn00459_c: 2-phospho-D-glycerate hydro-lyase (phosphoenolpyruvate-forming) | 2-Phospho-D-glycerate <=> H2O + Phosphoenolpyruvate | cytosol | 4.2.1.11 | 575595_._3_._peg_._34 | -
rxn03482_c: Salicin 6-phosphate glucohydrolase | H2O + Salicin-6P => beta-D-Glucose 6-phosphate + Saligenin | cytosol | 3.2.1.86 | (575595_._3_._peg_._1056 or 575595_._3_._peg_._1585 or 575595_._3_._peg_._27 or 575595_._3_._peg_._30 or 575595_._3_._peg_._391) or (575595_._3_._peg_._1056 or 575595_._3_._peg_._1585 or 575595_._3_._peg_._27 or 575595_._3_._peg_._30 or 575595_._3_._peg_._391) | -
rxn02380_c: beta-D-Glucose 6-phosphate ketol-isomerase | beta-D-Glucose 6-phosphate <=> D-fructose-6-phosphate | cytosol | 5.3.1.9 | 575595_._3_._peg_._738 | -
rxn01977_c: alpha-D-Glucose 6-phosphate ketol-isomerase | D-glucose-6-phosphate <=> beta-D-Glucose 6-phosphate | cytosol | 5.1.3.15, 5.3.1.9 | 575595_._3_._peg_._738 | -
rxn00781_c: D-Glyceraldehyde-3-phosphate:NAD+ oxidoreductase(phosphorylating) | NAD + Phosphate + Glyceraldehyde3-phosphate <=> NADH + H+ + 1,3-Bisphospho-D-glycerate | cytosol | 1.2.1.12, 1.2.1.59 | 575595_._3_._peg_._267 | -
rxn01100_c: ATP:3-phospho-D-glycerate 1-phosphotransferase | ATP + 3-Phosphoglycerate <=> ADP + 1,3-Bisphospho-D-glycerate | cytosol | 2.7.2.3 | 575595_._3_._peg_._268 | -
rxn00305_c: GTP:oxaloacetate carboxy-lyase (adding GTP;phosphoenolpyruvate-forming) | Oxaloacetate + GTP => CO2 + GDP + Phosphoenolpyruvate | cytosol | 4.1.1.32 | 575595_._3_._peg_._170 | -
rxn00499_c: (S)-Lactate:NAD+ oxidoreductase | NAD + L-Lactate <=> NADH + Pyruvate + H+ | cytosol | 1.1.1.27 | (575595_._3_._peg_._140 or 575595_._3_._peg_._1636 or 575595_._3_._peg_._786) or (575595_._3_._peg_._140 or 575595_._3_._peg_._1636 or 575595_._3_._peg_._786) | -
rxn00747_c: D-glyceraldehyde-3-phosphate aldose-ketose-isomerase | Glyceraldehyde3-phosphate <=> Glycerone-phosphate | cytosol | 5.3.1.1 | 575595_._3_._peg_._269 | -
rxn03481_c: Arbutin 6-phosphate glucohydrolase | H2O + Arbutin-6P => Quinol + beta-D-Glucose 6-phosphate | cytosol | 3.2.1.86 | (575595_._3_._peg_._1056 or 575595_._3_._peg_._1585 or 575595_._3_._peg_._27 or 575595_._3_._peg_._30 or 575595_._3_._peg_._391) or (575595_._3_._peg_._1056 or 575595_._3_._peg_._1585 or 575595_._3_._peg_._27 or 575595_._3_._peg_._30 or 575595_._3_._peg_._391) | -
rxn01106_c: 2-Phospho-D-glycerate 2,3-phosphomutase | 2-Phospho-D-glycerate <=> 3-Phosphoglycerate | cytosol | 5.4.2.1, 5.4.2.11, 5.4.2.12 | 575595_._3_._peg_._1547 or 575595_._3_._peg_._1717 | -
rxn00543_c: Ethanol:NAD+ oxidoreductase | NAD + Ethanol <=> NADH + H+ + Acetaldehyde | cytosol | 1.1.1.1, 1.1.1.71 | (575595_._3_._peg_._1929 or 575595_._3_._peg_._1930 or 575595_._3_._peg_._61 or 575595_._3_._peg_._82) or (575595_._3_._peg_._1929 or 575595_._3_._peg_._1930 or 575595_._3_._peg_._61 or 575595_._3_._peg_._82) | -
rxn00704_c: alpha-D-Glucose 1-phosphate 1,6-phosphomutase | Glucose-1-phosphate <=> D-glucose-6-phosphate | cytosol | 5.4.2.2, 5.4.2.5 | 575595_._3_._peg_._1160 | -
rxn01171_c: D-glucose 1-epimerase | D-Glucose <=> beta-D-Glucose | cytosol | 5.1.3.3 | 575595_._3_._peg_._688 | -

Genes: 575595_._3_._peg_._1917, 575595_._3_._peg_._170, 575595_._3_._peg_._189, 575595_._3_._peg_._1056, 575595_._3_._peg_._1585, 575595_._3_._peg_._27, 575595_._3_._peg_._30, 575595_._3_._peg_._391, 575595_._3_._peg_._267, 575595_._3_._peg_._738, 575595_._3_._peg_._140, 575595_._3_._peg_._1636, 575595_._3_._peg_._786, 575595_._3_._peg_._269, 575595_._3_._peg_._268, 575595_._3_._peg_._1547, 575595_._3_._peg_._1717, 575595_._3_._peg_._1929, 575595_._3_._peg_._1930, 575595_._3_._peg_._61, 575595_._3_._peg_._82, 575595_._3_._peg_._34, 575595_._3_._peg_._1160, 575595_._3_._peg_._688